Phenylalanine metabolism in Lachnoclostridium nov ERR1204062
Subsystem of AGORA2 Lachnoclostridium nov ERR1204062, a genome-scale metabolic model of Lachnoclostridium nov ERR1204062, version 2.01. It holds 10 reactions and 10 genes.
Reactions are grouped by the subsystem they have in other AGORA2 strains.

- D-Erythrose 4-phosphate + H2O + Phosphoenolpyruvate => 2-Dehydro-3-deoxy-D-arabino-heptonate 7-phosphate + phosphate in the cytoplasm. 3-deoxy-D-arabino-heptulosonate 7-phosphate synthetase (EC 4.1.2.15), encoded by ERR1204062.contigs.RAST.CDS.2000 and unknown gene and ERR1204062.contigs.RAST.CDS.1389.
- 2-Dehydro-3-deoxy-D-arabino-heptonate 7-phosphate => 3-Dehydroquinate + phosphate in the cytoplasm. 3-dehydroquinate synthase (EC 4.2.3.4), encoded by ERR1204062.contigs.RAST.CDS.971.
- 3-Dehydroquinate => 3-Dehydroshikimate + H2O in the cytoplasm. 3-dehydroquinate dehydratase, irreversible (EC 4.2.1.10), encoded by ERR1204062.contigs.RAST.CDS.165.
- 3-Dehydroshikimate + H+ + NADPH <=> NADP+ + Shikimate in the cytoplasm. shikimate dehydrogenase (EC 1.1.1.25), encoded by ERR1204062.contigs.RAST.CDS.2325.
- ATP + Shikimate => ADP + H+ + Shikimate 5-phosphate in the cytoplasm. shikimate kinase (EC 2.7.1.71), encoded by ERR1204062.contigs.RAST.CDS.2326.
- Phosphoenolpyruvate + Shikimate 5-phosphate <=> 5-O-(1-Carboxyvinyl)-3-phosphoshikimate + phosphate in the cytoplasm. 3-phosphoshikimate 1-carboxyvinyltransferase (EC 2.5.1.19), encoded by ERR1204062.contigs.RAST.CDS.3089.
- 5-O-(1-Carboxyvinyl)-3-phosphoshikimate => chorismate + phosphate in the cytoplasm. chorismate synthase (EC 4.2.3.5), encoded by ERR1204062.contigs.RAST.CDS.2957.
- L-Arogenate + Oxaloacetate <=> L-aspartate + Prephenate in the cytoplasm. L-arogenate:2-oxoglutarate aminotransferase (EC 2.6.1.57), encoded by ERR1204062.contigs.RAST.CDS.1411.
- H+ + Prephenate => CO2 + H2O + keto-phenylpyruvate in the cytoplasm. prephenate dehydratase (EC 4.2.1.51), encoded by ERR1204062.contigs.RAST.CDS.1442.
- 2-Oxoglutarate + L-phenylalanine <=> L-glutamate + keto-phenylpyruvate in the cytoplasm. Phenylalanine Transaminase (EC 2.6.1.1, 2.6.1.42, 2.6.1.5, 2.6.1.57, 2.6.1.58, 2.6.1.9), encoded by ERR1204062.contigs.RAST.CDS.1411.